AGORA2 Bifidobacterium dentium ATCC 27679: Tyrosine metabolism
Organism: Bifidobacterium dentium ATCC 27679
8 reactions and 30 genes.

1. 3, 4-Dihydroxyphenylethyleneglycol:NAD+ Oxidoreductase, EC 1.1.1.1
   3,4-Dihydroxymandelaldehyde + H+ + NADH <-> 3,4-Dihydroxyphenylethyleneglycol + NAD+  (cytosol)
   Genes: HMPREF0168_RS07285 or WP_003839768.1 or HMPREF0168_RS02430 or WP_003837381.1

2. 2-hydroxyhepta-2,4-diene-1,7-dioate isomerase, EC 4.1.1.68
   2-Hydroxyhepta-2-4-dienedioate <-> 2-Oxohept-3-ene-1,7-dioate  (cytosol)
   Genes: WP_003843328.1

3. Arogenate dehydrogenase (NAD+), EC 1.3.1.43
   L-Arogenate + NAD+ <-> CO2 + NADH + L-tyrosine  (cytosol)
   Genes: 871562.3.1266_22.peg

4. Arogenate dehydrogenase (NADP+), EC 1.3.1.78
   L-Arogenate + NADP+ <-> CO2 + NADPH + L-tyrosine  (cytosol)
   Genes: HMPREF0168_RS01950

5. Tyrosine Transaminase, EC 2.6.1.1, 2.6.1.5, 2.6.1.57, 2.6.1.9
   2-Oxoglutarate + L-tyrosine <-> 3-(4-hydroxyphenyl)pyruvate + L-glutamate  (cytosol)
   Genes: 871562.3.1065_21.peg or 871562.3.1188_20.peg or 871562.3.334_21.peg or 871562.3.356_21.peg or 871562.3.410_16_21.peg or 871562.3.410_16_21.peg or 871562.3.54_21.peg or 871562.3.719_21.peg

6. 3-Maleylpyruvate cis-trans-isomerase
   Maleylpyruvate <-> 3-Fumarylpyruvate  (cytosol)
   Genes: WP_003840929.1 or WP_003840606.1

7. PrephenateNADP+ oxidoreductase(decarboxylating), EC 1.3.1.13
   NADP+ + Prephenate -> 3-(4-hydroxyphenyl)pyruvate + CO2 + NADPH  (cytosol)
   Genes: WP_003841422.1

8. ATP:[protein]-L-tyrosine O-phosphotransferase (receptor-type)
   ATP + H+ + Protein tyrosine <-> Protein Tyrosine Phosphate + ADP  (cytosol)
   Genes: WP_003842375.1 or WP_003842826.1 or WP_003843302.1 or WP_003842585.1 or WP_003844300.1 or WP_003842779.1 or WP_003842613.1 or WP_003842594.1 or WP_003841951.1 or WP_003843092.1 or WP_003841214.1 or WP_003842487.1 or WP_003843066.1